One subsystem of Ecoli_iJR904.glc.l3.old (SystemsBioinformatics/cbmpy), a genome-scale metabolic model of Escherichia coli str. K-12 substr. MG1655: 158 reactions and 178 genes.

- Glycerol [cytosol] <=> Glycerol [extraorganism]. glycerol transport via channel, encoded by glpF [b3927].
- D-Glucose [extraorganism] + Phosphoenolpyruvate [cytosol] => D-Glucose 6-phosphate [cytosol] + Pyruvate [cytosol]. D-glucose transport via PEP:Pyr PTS, encoded by (ptsH [b2415]) and (crr [b2417]) and (ptsI [b2416]) and (ptsG [b1101]) or (ptsH [b2415]) and (ptsI [b2416]) and (manY [b1818]) and (manX [b1817]) and (manZ [b1819]) or (malX [b1621]) and (ptsH [b2415]) and (crr [b2417]) and (ptsI [b2416]).
- H+ [extraorganism] + Pyruvate [extraorganism] <=> H+ [cytosol] + Pyruvate [cytosol]. pyruvate reversible transport via proton symport, no gene assigned.
- D-Fructose [extraorganism] + Phosphoenolpyruvate [cytosol] => D-Fructose 6-phosphate [cytosol] + Pyruvate [cytosol]. Fructose transport via PEP:Pyr PTS (f6p generating), encoded by (ptsH [b2415]) and (ptsI [b2416]) and (manY [b1818]) and (manZ [b1819]) and (manX [b1817]).
- H+ [extraorganism] + L-Proline [extraorganism] <=> H+ [cytosol] + L-Proline [cytosol]. L-proline reversible transport via proton symport, encoded by proP [b4111].
- D-Mannose 6-phosphate [extraorganism] + 2 Phosphate [cytosol] => D-Mannose 6-phosphate [cytosol] + 2 Phosphate [extraorganism]. Mannose-6-phosphate transport via phosphate antiport, encoded by uhpT [b3666].
- H+ [extraorganism] + L-Rhamnose [extraorganism] => H+ [cytosol] + L-Rhamnose [cytosol]. L-rhamnose transport via proton symport, encoded by rhaT [b3907].
- Ammonium [extraorganism] <=> Ammonium [cytosol]. ammonia reversible transport, encoded by amtB [b0451].
- H+ [extraorganism] + L-Serine [extraorganism] <=> H+ [cytosol] + L-Serine [cytosol]. L-serine reversible transport via proton symport, encoded by (tdcC [b3116]) or (sdaC [b2796]).
- D-Mannitol [extraorganism] + Phosphoenolpyruvate [cytosol] => D-Mannitol 1-phosphate [cytosol] + Pyruvate [cytosol]. mannitol transport via PEP:Pyr PTS, encoded by (ptsH [b2415]) and (ptsI [b2416]) and (mtlA [b3599]).
- Phosphoenolpyruvate [cytosol] + Sucrose [extraorganism] => Pyruvate [cytosol] + Sucrose 6-phosphate [cytosol]. sucrose transport via PEP:Pyr PTS, encoded by (ptsH [b2415]) and (crr [b2417]) and (murP [b2429]) and (ptsI [b2416]).
- H+ [extraorganism] + potassium [extraorganism] <=> H+ [cytosol] + potassium [cytosol]. potassium reversible transport  via proton symport, encoded by (trkG [b1363]) or (trkH [b3849]).
- L-Arabinose [extraorganism] + ATP [cytosol] + H2O [cytosol] => ADP [cytosol] + L-Arabinose [cytosol] + H+ [cytosol] + Phosphate [cytosol]. L-arabinose transport via ABC system (EC 3.6.3.17), encoded by (araG [b1900]) and (araH [b1898] and araH [b1899]) and (araF [b1901]).
- L-Arabinose [extraorganism] + H+ [extraorganism] <=> L-Arabinose [cytosol] + H+ [cytosol]. L-arabinose transport via proton symport, encoded by araE [b2841].
- L-Alanine [extraorganism] + ATP [cytosol] + H2O [cytosol] => ADP [cytosol] + L-Alanine [cytosol] + H+ [cytosol] + Phosphate [cytosol]. L-alanine transport via ABC system, encoded by (livG [b3455]) and (livH [b3457]) and (livF [b3454]) and (livJ [b3460]) and (livM [b3456]).
- Guanosine [extraorganism] + H+ [extraorganism] => Guanosine [cytosol] + H+ [cytosol]. guanosine transport in via proton symport, encoded by nupG [b2964].
- Maltose [extraorganism] + Phosphoenolpyruvate [cytosol] => Maltose 6'-phosphate [cytosol] + Pyruvate [cytosol]. maltose transport via PEP:Pyr PTS, encoded by (malX [b1621]) and (ptsH [b2415]) and (crr [b2417]) and (ptsI [b2416]) and (lamB [b4036]).
- ATP [cytosol] + H2O [cytosol] + Spermidine [extraorganism] => ADP [cytosol] + H+ [cytosol] + Phosphate [cytosol] + Spermidine [cytosol]. spermidine transport via ABC system (EC 3.6.3.31), encoded by (ydcV [b1443]) and (ydcU [b1442]) and (ydcS [b1440]) and (ydcT [b1441]) or (potD [b1123]) and (potC [b1124]) and (potB [b1125]) and (potA [b1126]).
- Guanine [extraorganism] <=> Guanine [cytosol]. Guanine transport, no gene assigned.
- 2 H+ [extraorganism] + Sodium [cytosol] => 2 H+ [cytosol] + Sodium [extraorganism]. sodium proton antiporter (H:NA is 2), encoded by nhaA [b0019].
- Dihydroxyacetone [extraorganism] <=> Dihydroxyacetone [cytosol]. Dihydroxyacetone transport via facilitated diffusion, no gene assigned.
- D-Galactose [extraorganism] + H+ [extraorganism] => D-Galactose [cytosol] + H+ [cytosol]. D-galactose transport in via proton symport, encoded by galP [b2943].
- H+ [extraorganism] + L-Lysine [extraorganism] <=> H+ [cytosol] + L-Lysine [cytosol]. L-lysine reversible transport via proton symport, encoded by lysP [b2156].
- Deoxyuridine [extraorganism] + H+ [extraorganism] => Deoxyuridine [cytosol] + H+ [cytosol]. deoxyuridine transport in via proton symport, encoded by (nupG [b2964]) or (nupC [b2393]).
- L-Glutamate [extraorganism] + H+ [extraorganism] <=> L-Glutamate [cytosol] + H+ [cytosol]. L-glutamate transport via proton symport, reversible, encoded by gltP [b4077].
- ATP [cytosol] + H2O [cytosol] + L-Valine [extraorganism] => ADP [cytosol] + H+ [cytosol] + Phosphate [cytosol] + L-Valine [cytosol]. L-valine transport via ABC system, encoded by (livG [b3455]) and (livF [b3454]) and (livJ [b3460]) and (livH [b3457]) and (livM [b3456]).
- H+ [extraorganism] + L-Valine [extraorganism] <=> H+ [cytosol] + L-Valine [cytosol]. L-valine reversible transport via proton symport, encoded by brnQ [b0401].
- ATP [cytosol] + D-Galactose [extraorganism] + H2O [cytosol] => ADP [cytosol] + D-Galactose [cytosol] + H+ [cytosol] + Phosphate [cytosol]. D-galactose transport via ABC system (EC 3.6.3.17), encoded by (mglC [b2148]) and (mglB [b2150]) and (mglA [b2149]).
- ATP [cytosol] + L-Cysteine [extraorganism] + H2O [cytosol] => ADP [cytosol] + L-Cysteine [cytosol] + H+ [cytosol] + Phosphate [cytosol]. L-cysteine transport via ABC system (EC 3.6.3.21), no gene assigned.
- ATP [cytosol] + Cob(I)alamin [extraorganism] + H2O [cytosol] => ADP [cytosol] + Cob(I)alamin [cytosol] + H+ [cytosol] + Phosphate [cytosol]. Cob(1)alamin transport via ABC system (EC 3.6.3.33), encoded by (btuD [b1709]) and (btuF [b0158]) and (btuB [b3966]) and (btuC [b1711]).
- ATP [cytosol] + H2O [cytosol] + Maltohexaose [extraorganism] => ADP [cytosol] + H+ [cytosol] + Maltohexaose [cytosol] + Phosphate [cytosol]. maltohexaose transport via ABC system, encoded by (malG [b4032]) and (malK [b4035]) and (malF [b4033]) and (lamB [b4036]) and (malE [b4034]).
- (S)-Propane-1,2-diol [extraorganism] <=> (S)-Propane-1,2-diol [cytosol]. S-Propane-1,2-diol facilitated transport, no gene assigned.
- H+ [extraorganism] + Indole [extraorganism] <=> H+ [cytosol] + Indole [cytosol]. Indole transport via proton symport, reversible, encoded by mtr [b3161].
- D-Glyceraldehyde [extraorganism] <=> D-Glyceraldehyde [cytosol]. Glyceraldehyde facilitated diffusion, encoded by glpF [b3927].
- Sodium [extraorganism] + L-Proline [extraorganism] => Sodium [cytosol] + L-Proline [cytosol]. Na+/Proline-L symporter, encoded by putP [b1015].
- D-Mannose [extraorganism] + Phosphoenolpyruvate [cytosol] => D-Mannose 6-phosphate [cytosol] + Pyruvate [cytosol]. D-mannose transport via PEP:Pyr PTS, encoded by (ptsH [b2415]) and (ptsI [b2416]) and (manY [b1818]) and (manZ [b1819]) and (manX [b1817]).
- Cytidine [extraorganism] + H+ [extraorganism] <=> Cytidine [cytosol] + H+ [cytosol]. cytidine transport in via proton symport, reversible, encoded by xapB [b2406].
- H+ [extraorganism] + L-Phenylalanine [extraorganism] <=> H+ [cytosol] + L-Phenylalanine [cytosol]. L-phenylalanine reversible transport via proton symport, encoded by (aroP [b0112]) or (pheP [b0576]).
- meso-2,6-Diaminoheptanedioate [extraorganism] + ATP [cytosol] + H2O [cytosol] => meso-2,6-Diaminoheptanedioate [cytosol] + ADP [cytosol] + H+ [cytosol] + Phosphate [cytosol]. M-diaminopimelic acid ABC transport, no gene assigned.
- L-Aspartate [extraorganism] + H+ [extraorganism] => L-Aspartate [cytosol] + H+ [cytosol]. L-aspartate transport in via proton symport, encoded by gltP [b4077].
- ATP [cytosol] + L-Glutamine [extraorganism] + H2O [cytosol] => ADP [cytosol] + L-Glutamine [cytosol] + H+ [cytosol] + Phosphate [cytosol]. L-glutamine transport via ABC system (EC 3.6.3.21), encoded by (glnP [b0810]) and (glnH [b0811]) and (glnQ [b0809]).
- ATP [cytosol] + H2O [cytosol] + Taurine [extraorganism] => ADP [cytosol] + H+ [cytosol] + Phosphate [cytosol] + Taurine [cytosol]. taurine transport via ABC system (EC 3.6.3.36), encoded by (tauA [b0365]) and (tauC [b0367]) and (tauB [b0366]).
- H+ [extraorganism] + Thymidine [extraorganism] <=> H+ [cytosol] + Thymidine [cytosol]. thymidine transport in via proton symport, reversible, encoded by xapB [b2406].
- 2-Dehydro-3-deoxy-D-gluconate [extraorganism] + H+ [extraorganism] <=> 2-Dehydro-3-deoxy-D-gluconate [cytosol] + H+ [cytosol]. _2-dehydro-3-deoxy-D-gluconate transport via proton symport, reversible, encoded by kdgT [b3909].
- 2-Oxoglutarate [extraorganism] + H+ [extraorganism] <=> 2-Oxoglutarate [cytosol] + H+ [cytosol]. _2-oxoglutarate reversible transport via symport, encoded by kgtP [b2587].
- NMN [extraorganism] => NMN [cytosol]. NMN permease, encoded by pnuC [b0751].
- H+ [extraorganism] + L-Tryptophan [extraorganism] <=> H+ [cytosol] + L-Tryptophan [cytosol]. L-tryptophan reversible transport via proton symport, encoded by (aroP [b0112]) or (tnaB [b3709]) or (mtr [b3161]).
- Deoxyguanosine [extraorganism] + H+ [extraorganism] => Deoxyguanosine [cytosol] + H+ [cytosol]. deoxyguanosine transport in via proton symport, encoded by nupG [b2964].
- H+ [extraorganism] + L-Isoleucine [extraorganism] <=> H+ [cytosol] + L-Isoleucine [cytosol]. L-isoleucine reversible transport via proton symport, encoded by brnQ [b0401].
- Phosphoenolpyruvate [cytosol] + D-Sorbitol [extraorganism] => Pyruvate [cytosol] + D-Sorbitol 6-phosphate [cytosol]. D-sorbitol transport via PEP:Pyr PTS, encoded by (srlE [b2703]) and (ptsH [b2415]) and (srlA [b2702]) and (ptsI [b2416]) and (srlB [b2704]).
- ATP [cytosol] + H2O [cytosol] + Thiosulfate [extraorganism] => ADP [cytosol] + H+ [cytosol] + Phosphate [cytosol] + Thiosulfate [cytosol]. thiosulfate transport via ABC system (EC 3.6.3.25), encoded by (cysA [b2422]) and (cysW [b2423]) and (sbp [b3917]) and (cysU [b2424]) or (cysA [b2422]) and (cysP [b2425]) and (cysW [b2423]) and (cysU [b2424]).
- H2O [extraorganism] <=> H2O [cytosol]. H2O transport via diffusion, no gene assigned.
- Formate [extraorganism] <=> Formate [cytosol]. formate transport via diffusion, encoded by (focB [b2492]) or (focA [b0904]).
- Urea [extraorganism] <=> Urea [cytosol]. Urea transport via facilitate diffusion, encoded by glpF [b3927].
- H+ [extraorganism] + Lactose [extraorganism] <=> H+ [cytosol] + Lactose [cytosol]. Lactose transport via proton symport, encoded by lacY [b0343].
- ATP [cytosol] + H2O [cytosol] + Putrescine [extraorganism] => ADP [cytosol] + H+ [cytosol] + Phosphate [cytosol] + Putrescine [cytosol]. putrescine transport via ABC system (EC 3.6.3.31), encoded by (potG [b0855]) and (potI [b0857]) and (potF [b0854]) and (potH [b0856]) or (ydcV [b1443]) and (ydcU [b1442]) and (ydcS [b1440]) and (ydcT [b1441]) or (potD [b1123]) and (potB [b1125]) and (potC [b1124]) and (potA [b1126]).
- Ornithine [cytosol] + Putrescine [extraorganism] <=> Ornithine [extraorganism] + Putrescine [cytosol]. putrescine/ornithine antiporter, encoded by potE [b0692].
- ATP [cytosol] + H2O [cytosol] + Ornithine [extraorganism] => ADP [cytosol] + H+ [cytosol] + Ornithine [cytosol] + Phosphate [cytosol]. ornithine transport via ABC system (EC 3.6.3.21), encoded by (argT [b2310]) and (hisQ [b2308]) and (hisM [b2307]) and (hisP [b2306]).
- H+ [extraorganism] + Putrescine [extraorganism] <=> H+ [cytosol] + Putrescine [cytosol]. putrescine transport in via proton symport, reversible, encoded by potE [b0692].
- ATP [cytosol] + H2O [cytosol] + potassium [extraorganism] => ADP [cytosol] + H+ [cytosol] + potassium [cytosol] + Phosphate [cytosol]. Potassium ABC transporter (EC 3.6.3.10, 3.6.3.12), encoded by kdpA [b0698] and kdpB [b0697] and kdpC [b0696].
- 4-Aminobutanoate [extraorganism] + H+ [extraorganism] => 4-Aminobutanoate [cytosol] + H+ [cytosol]. _4-aminobutyrate transport in via proton symport, encoded by gabP [b2663].
- Choline [extraorganism] + H+ [extraorganism] <=> Choline [cytosol] + H+ [cytosol]. choline transport via proton symport, reversible, encoded by (betT [b0314]) or (yeaV [b1801]).
- Hypoxanthine [extraorganism] <=> Hypoxanthine [cytosol]. Hypoxanthine transport, no gene assigned.
- ATP [cytosol] + Fe2+ [extraorganism] + H2O [cytosol] => ADP [cytosol] + Fe2+ [cytosol] + H+ [cytosol] + Phosphate [cytosol]. iron (II) transport via ABC system, encoded by feoB [b3409].
- Cytosine [extraorganism] + H+ [extraorganism] => Cytosine [cytosol] + H+ [cytosol]. cytosine transport in via proton symport, encoded by codB [b0336].
- ATP [cytosol] + H2O [cytosol] + Maltose [extraorganism] => ADP [cytosol] + H+ [cytosol] + Maltose [cytosol] + Phosphate [cytosol]. maltose transport via ABC system (EC 3.6.3.19), encoded by (malK [b4035]) and (malG [b4032]) and (malF [b4033]) and (lamB [b4036]) and (malE [b4034]).
- ATP [cytosol] + H2O [cytosol] + D-Methionine [extraorganism] => ADP [cytosol] + H+ [cytosol] + D-Methionine [cytosol] + Phosphate [cytosol]. D-methionine transport via ABC system, encoded by (metQ [b0197]) and (metN [b0199]) and (metI [b0198]).
- D-Alanine [extraorganism] + H+ [extraorganism] <=> D-Alanine [cytosol] + H+ [cytosol]. D-alanine transport via proton symport, encoded by cycA [b4208].
- D-Fructose [extraorganism] + Phosphoenolpyruvate [cytosol] => D-Fructose 1-phosphate [cytosol] + Pyruvate [cytosol]. D-fructose transport via PEP:Pyr PTS, encoded by (ptsH [b2415]) and (ptsI [b2416]) and (fruA [b2167]) and (fruB [b2169]).
- ATP [cytosol] + H2O [cytosol] + L-Proline [extraorganism] => ADP [cytosol] + H+ [cytosol] + Phosphate [cytosol] + L-Proline [cytosol]. L-proline transport via ABC system, encoded by (proX [b2679]) and (proV [b2677]) and (proW [b2678]).
- L-Carnitine [extraorganism] + gamma-butyrobetaine [cytosol] => L-Carnitine [cytosol] + gamma-butyrobetaine [extraorganism]. Carnitine/butyrobetaine antiporter, encoded by caiT [b0040].
- Adenine [extraorganism] + H+ [extraorganism] <=> Adenine [cytosol] + H+ [cytosol]. adenine transport via proton symport (reversible), encoded by xanP [b3654].
- H+ [extraorganism] + D-Serine [extraorganism] <=> H+ [cytosol] + D-Serine [cytosol]. D-serine transport via proton symport, encoded by cycA [b4208].
- L-Asparagine [extraorganism] + ATP [cytosol] + H2O [cytosol] => ADP [cytosol] + L-Asparagine [cytosol] + H+ [cytosol] + Phosphate [cytosol]. L-asparagine transport via ABC system, no gene assigned.
- L-Asparagine [extraorganism] + H+ [extraorganism] <=> L-Asparagine [cytosol] + H+ [cytosol]. L-asparagine reversible transport via proton symport, no gene assigned.
- D-Glucose [extraorganism] + H+ [extraorganism] => D-Glucose [cytosol] + H+ [cytosol]. D-glucose transport in via proton symport, encoded by galP [b2943].
- ATP [cytosol] + H2O [cytosol] + Maltotriose [extraorganism] => ADP [cytosol] + H+ [cytosol] + Maltotriose [cytosol] + Phosphate [cytosol]. Maltotriose transport via ABC system (EC 3.6.3), encoded by (malG [b4032]) and (malK [b4035]) and (malF [b4033]) and (lamB [b4036]) and (malE [b4034]).
- Phosphoenolpyruvate [cytosol] + Trehalose [extraorganism] => Pyruvate [cytosol] + alpha,alpha'-Trehalose 6-phosphate [cytosol]. trehalose transport via PEP:Pyr PTS (EC 2.7.1.69), encoded by (ptsH [b2415]) and (crr [b2417]) and (ptsI [b2416]) and (treB [b4240]).
- Glycolate [extraorganism] + H+ [extraorganism] <=> Glycolate [cytosol] + H+ [cytosol]. glycolate transport via proton symport, reversible, encoded by (glcA [b2975]) or (lldP [b3603]).
- Sodium [extraorganism] + L-Serine [extraorganism] => Sodium [cytosol] + L-Serine [cytosol]. L-serine via sodium symport, encoded by sstT [b3089].
- L-Aspartate [extraorganism] + 3 H+ [extraorganism] => L-Aspartate [cytosol] + 3 H+ [cytosol]. L-asparate transport via proton symport (3 H), encoded by (dcuB [b4123]) or (dcuA [b4138]).
- L-Aspartate [extraorganism] + 2 H+ [extraorganism] => L-Aspartate [cytosol] + 2 H+ [cytosol]. Aspartate transport via proton symport (2 H), encoded by dctA [b3528].
- L-Glutamate [extraorganism] + Sodium [extraorganism] => L-Glutamate [cytosol] + Sodium [cytosol]. Na+/glutamate symport, encoded by gltS [b3653].
- ATP [cytosol] + H2O [cytosol] + Maltopentaose [extraorganism] => ADP [cytosol] + H+ [cytosol] + Maltopentaose [cytosol] + Phosphate [cytosol]. maltopentaose transport via ABC system, encoded by (malK [b4035]) and (malG [b4032]) and (malF [b4033]) and (lamB [b4036]) and (malE [b4034]).
- N-Acetyl-D-glucosamine [extraorganism] + Phosphoenolpyruvate [cytosol] => N-Acetyl-D-glucosamine 6-phosphate [cytosol] + Pyruvate [cytosol]. N-Acetyl-D-glucosamine transport via PEP:Pyr PTS, encoded by (ptsH [b2415]) and (crr [b2417]) and (ptsI [b2416]) and (ptsG [b1101]) or (ptsH [b2415]) and (ptsI [b2416]) and (nagE [b0679]).
- ATP [cytosol] + H2O [cytosol] + Maltotetraose [extraorganism] => ADP [cytosol] + H+ [cytosol] + Maltotetraose [cytosol] + Phosphate [cytosol]. maltotetraose transport via ABC system (EC 3.6.3), encoded by (malK [b4035]) and (malG [b4032]) and (malF [b4033]) and (lamB [b4036]) and (malE [b4034]).
- Sodium [extraorganism] + L-Threonine [extraorganism] => Sodium [cytosol] + L-Threonine [cytosol]. L-threonine  via sodium symport, encoded by sstT [b3089].
- H+ [extraorganism] + L-Threonine [extraorganism] <=> H+ [cytosol] + L-Threonine [cytosol]. L-threonine reversible transport via proton symport, encoded by tdcC [b3116].
- Adenosine [extraorganism] + H+ [extraorganism] <=> Adenosine [cytosol] + H+ [cytosol]. adenosine transport in via proton symport, reversible, encoded by xapB [b2406].
- H2O [cytosol] + NMN [extraorganism] => H+ [cytosol] + Nicotinamide [cytosol] + alpha-D-Ribose 5-phosphate [cytosol]. NMN transport via NMN glycohydrolase (EC 3.2.2.14), no gene assigned.
- H+ [extraorganism] + octadecanoate (n-C18:0) [extraorganism] => H+ [cytosol] + octadecanoate (n-C18:0) [cytosol]. Octadecanoate transport via proton symport, encoded by fadL [b2344].
- H+ [extraorganism] + Uridine [extraorganism] <=> H+ [cytosol] + Uridine [cytosol]. uridine transport in via proton symport, reversible, encoded by xapB [b2406].
- Glycerol 3-phosphate [extraorganism] + Phosphate [cytosol] => Glycerol 3-phosphate [cytosol] + Phosphate [extraorganism]. Glycerol-3-phosphate : phosphate antiporter, encoded by glpT [b2240].
- ATP [cytosol] + H2O [cytosol] + L-Methionine [extraorganism] => ADP [cytosol] + H+ [cytosol] + L-Methionine [cytosol] + Phosphate [cytosol]. L-methionine transport via ABC system, encoded by (metQ [b0197]) and (metN [b0199]) and (metI [b0198]).
- Ethanol [extraorganism] + H+ [extraorganism] <=> Ethanol [cytosol] + H+ [cytosol]. ethanol reversible transport via proton symport, no gene assigned.
- D-Glucose 6-phosphate [extraorganism] + 2 Phosphate [cytosol] => D-Glucose 6-phosphate [cytosol] + 2 Phosphate [extraorganism]. Glucose-6-phosphate transport via phosphate antiport, encoded by uhpT [b3666].
- ATP [cytosol] + H2O [cytosol] + D-Xylose [extraorganism] => ADP [cytosol] + H+ [cytosol] + Phosphate [cytosol] + D-Xylose [cytosol]. D-xylose transport via ABC system, encoded by (xylH [b3568]) and (xylF [b3566]) and (xylG [b3567]).
- Glycine [extraorganism] + H+ [extraorganism] <=> Glycine [cytosol] + H+ [cytosol]. glycine reversible transport via proton symport, encoded by (yeaV [b1801]) or (cycA [b4208]) or (yaaJ [b0007]).
- Fumarate [extraorganism] + 3 H+ [extraorganism] => Fumarate [cytosol] + 3 H+ [cytosol]. Fumarate transport via proton symport (3 H), encoded by (dcuB [b4123]) or (dcuC [b0621]) or (dcuA [b4138]).
- Fumarate [extraorganism] + Succinate [cytosol] <=> Fumarate [cytosol] + Succinate [extraorganism]. succinate:fumarate antiporter, encoded by (dcuA [b4138]) or (dcuC [b0621]) or (dcuB [b4123]).
- 2 H+ [extraorganism] + Succinate [extraorganism] => 2 H+ [cytosol] + Succinate [cytosol]. succinate transport via proton symport (2 H), encoded by dctA [b3528].
- H+ [cytosol] + Succinate [cytosol] => H+ [extraorganism] + Succinate [extraorganism]. Succinate efflux via proton symport, encoded by dcuC [b0621].
- 3 H+ [extraorganism] + Succinate [extraorganism] => 3 H+ [cytosol] + Succinate [cytosol]. Succintate transport via proton symport (3 H), encoded by (dcuB [b4123]) or (dcuA [b4138]).
- Citrate [extraorganism] + Succinate [cytosol] => Citrate [cytosol] + Succinate [extraorganism]. Citrate transport via succinate antiport, encoded by citT [b0612].
- Fumarate [extraorganism] + 2 H+ [extraorganism] => Fumarate [cytosol] + 2 H+ [cytosol]. Fumarate transport via proton symport (2 H), encoded by dctA [b3528].
- H+ [extraorganism] + Xanthosine [extraorganism] <=> H+ [cytosol] + Xanthosine [cytosol]. Xanthosine transport via proton symport, encoded by xapB [b2406].
- Galactitol [extraorganism] + Phosphoenolpyruvate [cytosol] => Galactitol 1-phosphate [cytosol] + Pyruvate [cytosol]. Galactitol transport via PEP:Pyr PTS, encoded by (ptsH [b2415]) and (gatC [b2092]) and (gatA [b2094]) and (ptsI [b2416]) and (gatB [b2093]).
- ATP [cytosol] + H2O [cytosol] + Phosphate [extraorganism] => ADP [cytosol] + H+ [cytosol] + 2 Phosphate [cytosol]. phosphate transport via ABC system (EC 3.6.3.27), encoded by (pstB [b3725]) and (pstC [b3727]) and (pstA [b3726]) and (pstS [b3728]).
- H+ [extraorganism] + L-Leucine [extraorganism] <=> H+ [cytosol] + L-Leucine [cytosol]. L-leucine reversible transport via proton symport, encoded by brnQ [b0401].
- H+ [extraorganism] + Sodium [cytosol] <=> H+ [cytosol] + Sodium [extraorganism]. sodium proton antiporter (H:NA is 1:1), encoded by chaA [b1216].
- Deoxyadenosine [extraorganism] + H+ [extraorganism] => Deoxyadenosine [cytosol] + H+ [cytosol]. deoxyadenosine transport in via proton symport, encoded by (nupG [b2964]) or (nupC [b2393]).
- L-Arginine [extraorganism] + ATP [cytosol] + H2O [cytosol] => ADP [cytosol] + L-Arginine [cytosol] + H+ [cytosol] + Phosphate [cytosol]. L-arginine transport via ABC system (EC 3.6.3.21), encoded by (argT [b2310]) and (hisM [b2307]) and (hisQ [b2308]) and (hisP [b2306]) or (artJ [b0860]) and (artM [b0861]) and (artP [b0864]) and (artQ [b0862]).
- H+ [extraorganism] + tetradecanoate (n-C14:0) [extraorganism] => H+ [cytosol] + tetradecanoate (n-C14:0) [cytosol]. Tetradecanoate transport via proton symport, encoded by fadL [b2344].
- D-Galacturonate [extraorganism] + H+ [extraorganism] <=> D-Galacturonate [cytosol] + H+ [cytosol]. D-galacturonate transport via proton symport, reversible, encoded by exuT [b3093].
- ATP [cytosol] + H2O [cytosol] + Sulfate [extraorganism] => ADP [cytosol] + H+ [cytosol] + Phosphate [cytosol] + Sulfate [cytosol]. sulfate transport via ABC system (EC 3.6.3.25), encoded by (cysA [b2422]) and (cysP [b2425]) and (cysW [b2423]) and (cysU [b2424]) or (cysA [b2422]) and (cysW [b2423]) and (cysU [b2424]) and (cysZ [b2413]) and (sbp [b3917]).
- D-Glucuronate [extraorganism] + H+ [extraorganism] <=> D-Glucuronate [cytosol] + H+ [cytosol]. D-glucuronate transport via proton symport, reversible, encoded by (kdgT [b3909]) or (exuT [b3093]).
- H+ [extraorganism] + Hexadecanoate (n-C16:0) [extraorganism] => H+ [cytosol] + Hexadecanoate (n-C16:0) [cytosol]. Hexadecanoate transport via proton symport, encoded by fadL [b2344].
- D-Galactonate [extraorganism] + H+ [extraorganism] <=> D-Galactonate [cytosol] + H+ [cytosol]. D-galactonate transport via proton symport, reversible, encoded by dgoT [b3691].
- 3 H+ [extraorganism] + L-Malate [extraorganism] => 3 H+ [cytosol] + L-Malate [cytosol]. Malate transport via proton symport (3 H), encoded by (dcuB [b4123]) or (dcuA [b4138]).
- 2 H+ [extraorganism] + L-Malate [extraorganism] => 2 H+ [cytosol] + L-Malate [cytosol]. Malate transport via proton symport (2 H), encoded by dctA [b3528].
- 3 H+ [extraorganism] + 2 Sodium [cytosol] => 3 H+ [cytosol] + 2 Sodium [extraorganism]. sodium proton antiporter (H:NA is 1.5), encoded by nhaB [b1186].
- Acetate [extraorganism] + H+ [extraorganism] <=> Acetate [cytosol] + H+ [cytosol]. acetate reversible transport via proton symport, no gene assigned.
- D-Glucosamine [extraorganism] + Phosphoenolpyruvate [cytosol] => D-Glucosamine 6-phosphate [cytosol] + Pyruvate [cytosol]. D-glucosamine transport via PEP:Pyr PTS, encoded by (ptsH [b2415]) and (ptsI [b2416]) and (manY [b1818]) and (manX [b1817]) and (manZ [b1819]).
- H+ [extraorganism] + L-Histidine [extraorganism] <=> H+ [cytosol] + L-Histidine [cytosol]. L-histidine reversible transport via proton symport, encoded by aroP [b0112].
- Deoxyinosine [extraorganism] + H+ [extraorganism] => Deoxyinosine [cytosol] + H+ [cytosol]. deoxyinosine transport in via proton symport, encoded by nupG [b2964].
- H+ [extraorganism] + Inosine [extraorganism] <=> H+ [cytosol] + Inosine [cytosol]. inosine transport in via proton symport, reversible, encoded by xapB [b2406].
- Deoxycytidine [extraorganism] + H+ [extraorganism] => Deoxycytidine [cytosol] + H+ [cytosol]. deoxycytidine transport in via proton symport, encoded by (nupG [b2964]) or (nupC [b2393]).
- ATP [cytosol] + Glycerol 3-phosphate [extraorganism] + H2O [cytosol] => ADP [cytosol] + Glycerol 3-phosphate [cytosol] + H+ [cytosol] + Phosphate [cytosol]. sn-Glycerol 3-phosphate transport via ABC system (EC 3.6.3.20), encoded by (ugpE [b3451]) and (ugpB [b3453]) and (ugpA [b3452]) and (ugpC [b3450]).
- ATP [cytosol] + H2O [cytosol] + L-Lysine [extraorganism] => ADP [cytosol] + H+ [cytosol] + L-Lysine [cytosol] + Phosphate [cytosol]. L-lysine transport via ABC system (EC 3.6.3.21), encoded by (argT [b2310]) and (hisM [b2307]) and (hisQ [b2308]) and (hisP [b2306]).
- ATP [cytosol] + L-Glutamate [extraorganism] + H2O [cytosol] => ADP [cytosol] + L-Glutamate [cytosol] + H+ [cytosol] + Phosphate [cytosol]. L-glutamate transport via ABC system (EC 3.6.3.21), encoded by (gltK [b0653]) and (gltJ [b0654]) and (gltI [b0655]) and (gltL [b0652]).
- N-Acetylneuraminate [extraorganism] + H+ [extraorganism] => N-Acetylneuraminate [cytosol] + H+ [cytosol]. N-acetylneuraminate proton symport, encoded by nanT [b3224].
- D-Gluconate [extraorganism] + H+ [extraorganism] <=> D-Gluconate [cytosol] + H+ [cytosol]. D-gluconate transport via proton symport, reversible, encoded by (idnT [b4265]) or (gntT [b3415]) or (gntP [b4321]).
- H+ [extraorganism] + L-Idonate [extraorganism] <=> H+ [cytosol] + L-Idonate [cytosol]. L-idonate transport via proton symport, reversible (EC 3.6.3), encoded by idnT [b4265].
- Acetaldehyde [extraorganism] <=> Acetaldehyde [cytosol]. acetaldehyde reversible transport, no gene assigned.
- H+ [extraorganism] + D-Xylose [extraorganism] => H+ [cytosol] + D-Xylose [cytosol]. D-xylose transport in via proton symport, encoded by xylE [b4031].
- L-Fucose [extraorganism] + H+ [extraorganism] <=> L-Fucose [cytosol] + H+ [cytosol]. L-fucose transport via proton symport, encoded by fucP [b2801].
- ATP [cytosol] + H2O [cytosol] + Thiamin [extraorganism] => ADP [cytosol] + H+ [cytosol] + Phosphate [cytosol] + Thiamin [cytosol]. thiamine transport via ABC system, encoded by (thiQ [b0066]) and (thiP [b0067]) and (thiB [b0068]).
- ATP [cytosol] + H2O [cytosol] + D-Ribose [extraorganism] => ADP [cytosol] + H+ [cytosol] + Phosphate [cytosol] + D-Ribose [cytosol]. D-ribose transport via ABC system (EC 3.6.3.17), encoded by (ytfR [b4229]) and (yjfF [b4231]) and (ytfT [b4230]) and (ytfQ [b4227]) and (ytfR [b4228]) or (rbsC [b3750]) and (rbsA [b3749]) and (rbsB [b3751]) and (rbsD [b3748]).
- ATP [cytosol] + H2O [cytosol] + L-Histidine [extraorganism] => ADP [cytosol] + H+ [cytosol] + L-Histidine [cytosol] + Phosphate [cytosol]. L-histidine transport via ABC system (EC 3.6.3.21), encoded by (hisJ [b2309]) and (hisQ [b2308]) and (hisM [b2307]) and (hisP [b2306]).
- ATP [cytosol] + H2O [cytosol] + L-Isoleucine [extraorganism] => ADP [cytosol] + H+ [cytosol] + L-Isoleucine [cytosol] + Phosphate [cytosol]. L-isoleucine transport via ABC system, encoded by (livG [b3455]) and (livJ [b3460]) and (livH [b3457]) and (livF [b3454]) and (livM [b3456]).
- H+ [extraorganism] + Phosphate [extraorganism] <=> H+ [cytosol] + Phosphate [cytosol]. phosphate reversible transport via symport, encoded by (pitA [b3493]) or (pitB [b2987]).
- Nicotinate [extraorganism] => Nicotinate [cytosol]. Nicotinic acid uptake, no gene assigned.
- H+ [extraorganism] + L-Tyrosine [extraorganism] <=> H+ [cytosol] + L-Tyrosine [cytosol]. L-tyrosine reversible transport via proton symport, encoded by (pheP [b0576]) or (aroP [b0112]) or (tyrP [b1907]).
- ATP [cytosol] + H2O [cytosol] + L-Threonine [extraorganism] => ADP [cytosol] + H+ [cytosol] + Phosphate [cytosol] + L-Threonine [cytosol]. L-threonine transport via ABC system, encoded by (livG [b3455]) and (livH [b3457]) and (livJ [b3460]) and (livF [b3454]) and (livM [b3456]).
- H+ [extraorganism] + Melibiose [extraorganism] => H+ [cytosol] + Melibiose [cytosol]. melibiose transport in via symport, encoded by melB [b4120].
- Xanthine [extraorganism] <=> Xanthine [cytosol]. xanthine reversible transport, no gene assigned.
- L-Fucose 1-phosphate [extraorganism] + 2 Phosphate [cytosol] => L-Fucose 1-phosphate [cytosol] + 2 Phosphate [extraorganism]. Fucose 1-phosphate transport via phosphate antiport, encoded by uhpT [b3666].
- O2 [extraorganism] <=> O2 [cytosol]. o2 transport (diffusion), no gene assigned.
- N-Acetyl-D-mannosamine [extraorganism] + Phosphoenolpyruvate [cytosol] => N-Acetyl-D-mannosamine 6-phosphate [cytosol] + Pyruvate [cytosol]. N-acetyl-D-mannosamine transport via PTS, encoded by (ptsH [b2415]) and (ptsI [b2416]) and (manY [b1818]) and (manX [b1817]) and (manZ [b1819]).
- H+ [extraorganism] + D-Lactate [extraorganism] <=> H+ [cytosol] + D-Lactate [cytosol]. D-lactate transport via proton symport, encoded by (glcA [b2975]) or (lldP [b3603]).
- CO2 [extraorganism] <=> CO2 [cytosol]. CO2 transporter via diffusion, no gene assigned.
- ATP [cytosol] + H2O [cytosol] + L-Leucine [extraorganism] => ADP [cytosol] + H+ [cytosol] + L-Leucine [cytosol] + Phosphate [cytosol]. L-leucine transport via ABC system, encoded by (livG [b3455]) and (livJ [b3460]) and (livH [b3457]) and (livF [b3454]) and (livM [b3456]) or (livG [b3455]) and (livF [b3454]) and (livH [b3457]) and (livK [b3458]) and (livM [b3456]).
- H+ [extraorganism] + L-Lactate [extraorganism] <=> H+ [cytosol] + L-Lactate [cytosol]. L-lactate reversible transport via proton symport, encoded by (glcA [b2975]) or (lldP [b3603]).
- L-Aspartate [extraorganism] + ATP [cytosol] + H2O [cytosol] => ADP [cytosol] + L-Aspartate [cytosol] + H+ [cytosol] + Phosphate [cytosol]. L-aspartate transport via ABC system (EC 3.6.3.21), encoded by (gltK [b0653]) and (gltJ [b0654]) and (gltI [b0655]) and (gltL [b0652]).
- Sodium [extraorganism] + (R)-Pantothenate [extraorganism] => Sodium [cytosol] + (R)-Pantothenate [cytosol]. Pantothenate sodium symporter, encoded by panF [b3258].
- 1,5-Diaminopentane [cytosol] + H+ [extraorganism] + L-Lysine [extraorganism] => 1,5-Diaminopentane [extraorganism] + H+ [cytosol] + L-Lysine [cytosol]. Lysine/Cadaverine antiporter, encoded by cadB [b4132].
- H+ [extraorganism] + Nitrite [extraorganism] <=> H+ [cytosol] + Nitrite [cytosol]. nitrite transport in via proton symport, reversible, encoded by (narK [b1223]) or (nirC [b3367]).
- Nitrite [cytosol] + Nitrate [extraorganism] => Nitrite [extraorganism] + Nitrate [cytosol]. nitrate transport in via nitrite antiport, encoded by (narK [b1223]) or (narU [b1469]).

Subsystem: Transport, Extracellular